AGORA2 Acinetobacter baumannii AB210: Inositol phosphate metabolism
Organism: Acinetobacter baumannii AB210
3 reactions and 1 gene.

1. Myo-Inositol 1-Phosphatase, EC 3.1.3.25
   Water + 1D-myo-inositol 1-phosphate(2-) => myo-inositol + hydrogenphosphate  (cytosol)
   Genes: AB210_RS12690
   Rhea 27673; KEGG R01185; MetaNetX MNXR101570

2. Myo-Inositol 3-Phosphatase, EC 3.1.3.25
   Water + 1D-myo-inositol 3-phosphate(2-) => myo-inositol + hydrogenphosphate  (cytosol)
   Genes: AB210_RS12690
   Rhea 30742; KEGG R01187; MetaNetX MNXR101574

3. Myo-Inositol 4-Phosphatase, EC 3.1.3.25
   Water + 1D-myo-inositol 4-phosphate(2-) => myo-inositol + hydrogenphosphate  (cytosol)
   Genes: AB210_RS12690
   Rhea 30738; KEGG R01186; MetaNetX MNXR101579